Pantothenate and CoA biosynthesis in Limosilactobacillus reuteri
Subsystem of Lactobacillus reuteri strain 609e (Tjmoutinho/Lactobacillus), a genome-scale metabolic model of Limosilactobacillus reuteri. It holds 11 reactions and 7 genes.
The model file names no subsystems; reactions are grouped by the subsystem or pathway that their identifiers have in BiGG, VMH, KEGG or MetaCyc, so a group may be only a fragment of its pathway.

1. ATP:pantothenate 4'-phosphotransferase (rxn12510_c), EC 2.7.1.33
   ATP + PAN <=> ADP + H+ + 4-phosphopantothenate  (cytosol)
   Genes: 1598_._318_._peg_._779 or 1598_._318_._peg_._779

2. (R)-4'-Phosphopantothenate:L-cysteine ligase (rxn09177_c), EC 6.3.2.5
   CTP + L-Cysteine + 4-phosphopantothenate => PPi + CMP + 2 H+ + (R)-4'-Phosphopantothenoyl-L-cysteine  (cytosol)
   Genes: 1598_._318_._peg_._1771

3. ATP:pantothenate 4'-phosphotransferase (rxn03047_c), EC 2.7.1.33
   ATP + N-Pantothenoylcysteine <=> ADP + H+ + (R)-4'-Phosphopantothenoyl-L-cysteine  (cytosol)
   Genes: 1598_._318_._peg_._779

4. N-[(R)-4'-Phosphopantothenoyl]-L-cysteine carboxy-lyase (rxn02341_c), EC 4.1.1.36
   H+ + (R)-4'-Phosphopantothenoyl-L-cysteine => CO2 + Phosphopantetheine  (cytosol)
   Genes: 1598_._318_._peg_._1771 and 1598_._318_._peg_._1771

5. ATP:pantetheine-4'-phosphate adenylyltransferase (rxn02175_c), EC 2.7.7.3
   ATP + Phosphopantetheine <=> PPi + Dephospho-CoA  (cytosol)
   Genes: 1598_._318_._peg_._1229

6. ATP:dephospho-CoA 3'-phosphotransferase (rxn00100_c), EC 2.7.1.24
   ATP + Dephospho-CoA => ADP + CoA + H+  (cytosol)
   Genes: 1598_._318_._peg_._1845

7. ATP:pantothenate 4'-phosphotransferase (rxn02128_c), EC 2.7.1.33, 2.7.1.34
   ATP + Pantetheine <=> ADP + H+ + Phosphopantetheine  (cytosol)
   Genes: 1598_._318_._peg_._779

8. [Acyl-carrier-protein] 4'-pantetheine-phosphohydrolase (rxn06022_c), EC 3.1.4.14
   2 H+ + Phosphopantetheine + apo-ACP => H2O + ACP  (cytosol)

9. (R)-4'-Phosphopantothenate:L-cysteine ligase (rxn12512_c), EC 6.3.2.5, 6.3.2.51
   ATP + L-Cysteine + 4-phosphopantothenate => PPi + AMP + 2 H+ + (R)-4'-Phosphopantothenoyl-L-cysteine  (cytosol)
   Genes: 1598_._318_._peg_._1771

10. (R)-Pantoate:NADP+ 2-oxidoreductase (rxn01790_c), EC 1.1.1.169
   NADP + Pantoate <=> NADPH + H+ + 2-Dehydropantoate  (cytosol)
   Genes: (1598_._318_._peg_._1042 or 1598_._318_._peg_._275) or (1598_._318_._peg_._1042 or 1598_._318_._peg_._275)

11. 5,10-Methylenetetrahydrofolate:3-methyl-2-oxobutanoate hydroxymethyltransferase (rxn00912_c), EC 2.1.2.11
   H2O + 3-Methyl-2-oxobutanoate + 5-10-Methylenetetrahydrofolate <=> Tetrahydrofolate + 2-Dehydropantoate  (cytosol)
   Genes: 1598_._318_._peg_._85